Pseudomonas_aeruginosa_RSW1_SEED_model (liaochen1988/Source_code_for_Pseudomonas_Metabolomics_Paper): Glycerophospholipid metabolism
Organism: Pseudomonas aeruginosa
9 reactions and 13 genes.
The model file names no subsystems; reactions are grouped by the subsystem or pathway that their identifiers have in BiGG, VMH, KEGG or MetaCyc, so a group may be only a fragment of its pathway.

1. Serine-phosphoethanolamine ethanolaminephosphohydrolase, EC 3.1.4.13
   H2O + Serine phosphoethanolamine <-> L-Serine + H+ + Phosphoethanolamine  (cytosol_0)
   Genes: fig|287.6644.peg.5888

2. CTP:ethanolamine-phosphate cytidylyltransferase, EC 2.7.7.14
   CTP + Phosphoethanolamine <-> PPi + CDPethanolamine  (cytosol_0)
   Genes: fig|287.6644.peg.5834 or fig|287.6644.peg.1028

3. sn-Glycero-3-phosphocholine glycerophosphohydrolase, EC 3.1.4.2, 3.1.4.46
   H2O + Glycerophosphocholine -> H+ + Glycerol-3-phosphate + Choline  (cytosol_0)
   Genes: fig|287.6644.peg.2158 or fig|287.6644.peg.5703

4. sn-Glycerol-3-phosphate:NADP+ 2-oxidoreductase, EC 1.1.1.94
   NADP + Glycerol-3-phosphate <-> NADPH + H+ + Glycerone-phosphate  (cytosol_0)
   Genes: fig|287.6644.peg.4124 or fig|287.6644.peg.4124

5. sn-Glycerol-3-phosphate:NAD+ 2-oxidoreductase, EC 1.1.1.8, 1.1.1.94
   NAD + Glycerol-3-phosphate <-> NADH + H+ + Glycerone-phosphate  (cytosol_0)
   Genes: fig|287.6644.peg.4124 or fig|287.6644.peg.4124

6. sn-Glycerol-3-phosphate:(acceptor) 2-oxidoreductase, EC 1.1.5.3, 1.1.99.5
   FAD + H+ + Glycerol-3-phosphate <-> Glycerone-phosphate + FADH2  (cytosol_0)
   Genes: (fig|287.6644.peg.1500 or fig|287.6644.peg.2122) or fig|287.6644.peg.5913

7. Phosphatidylcholine:sterol O-acyltransferase, EC 2.3.1.43
   Sterol + Lecithin <-> 2-Lysolecithin + Steryl ester  (cytosol_0)
   Genes: fig|287.6644.peg.570

8. sn-Glycero-3-phosphoethanolamine glycerophosphohydrolase, EC 3.1.4.2, 3.1.4.46
   H2O + Glycerophosphoethanolamine -> H+ + Glycerol-3-phosphate + Aminoethanol  (cytosol_0)
   Genes: fig|287.6644.peg.2158 or fig|287.6644.peg.5703

9. ethanolamine ammonia lyase acetaldehyde forming, EC 4.3.1.7
   Aminoethanol -> NH3 + Acetaldehyde  (cytosol_0)
   Genes: fig|287.6644.peg.1009 or fig|287.6644.peg.1008 or fig|287.6644.peg.2715

Genes: fig|287.6644.peg.1009, fig|287.6644.peg.1008, fig|287.6644.peg.2715, fig|287.6644.peg.4124, fig|287.6644.peg.5888, fig|287.6644.peg.2158, fig|287.6644.peg.5703, fig|287.6644.peg.570, fig|287.6644.peg.5834, fig|287.6644.peg.1028, fig|287.6644.peg.1500, fig|287.6644.peg.2122, fig|287.6644.peg.5913